superpathway of chorismate metabolism in an organism or community that the file does not name
Subsystem of HOT1A3_ProkkaAnnotation_nogap_model_SEED_model (wosnat/HOT1A3-model), a genome-scale metabolic model of an organism or community that the file does not name. It holds 3 reactions and 6 genes.
The model file names no subsystems; reactions are grouped by the subsystem or pathway that their identifiers have in BiGG, VMH, KEGG or MetaCyc, so a group may be only a fragment of its pathway.

reaction | equation | compartment | EC | gene rule | PMID
GTP 7,8-8,9-dihydrolase | H2O + GTP => Formate + H+ + 7,8-Dihydroneopterin 3'-triphosphate | cytosol_0 | 3.5.4.16 | ACZ81_RS18145 or ACZ81_RS18665 | -
S-adenosylmethione:2-demthylmenaquinole methyltransferase (menaquinone 8) | S-Adenosyl-L-methionine + 2-Demethylmenaquinol 8 <=> S-Adenosyl-homocysteine + H+ + Menaquinol 8 | cytosol_0 | 2.1.1.163 | ACZ81_RS17515 or ACZ81_RS06675 | -
2-octaprenyl-3-methyl-6-methoxy-1,4-benzoquinol hydroxylase | O2 + 2-Octaprenyl3-methyl-6-methoxy- 1,4-benzoquinol + A(H2) <=> H2O + 2-Octaprenyl-3-methyl-5-hydroxy-6-methoxy-1,4-benzoquinone + an oxidized electron carrier | cytosol_0 | 1.14.-.-, 1.14.99.60 | ACZ81_RS08865 or ACZ81_RS07170 | -